Pentose phosphate pathway in Helicobacter pylori India7
Subsystem of AGORA2 Helicobacter pylori India7, a genome-scale metabolic model of Helicobacter pylori India7, version 2.01. It holds 20 reactions and 17 genes.
Reactions are grouped by the subsystem they have in other AGORA2 strains.

- D-Arabinose <-> D-ribulose in the cytoplasm. arabinose isomerase (EC 5.3.1.3), no gene assigned.
- ATP + D-ribulose <-> ADP + H+ + D-ribulose 5-phosphate(2-) in the cytoplasm. D-ribulokinase (reversible) (EC 2.7.1.16, 2.7.1.47), encoded by HPIN_RS00525 or WP_001233586.1.
- D-ribulose 5-phosphate(2-) <-> D-xylulose 5-phosphate(2-) in the cytoplasm. Ribulose 5-Phosphate 3-Epimerase (EC 5.1.3.1), encoded by WP_000861501.1 or HPIN_RS07055.
- H+ + Thiamine diphosphate + D-xylulose 5-phosphate(2-) <-> alpha,beta-Dihydroxyethyl-ThDP + Glyceraldehyde 3-phosphate in the cytoplasm. D-xylulose-5-phosphate:thiamin diphosphate glycolaldehydetransferase, encoded by WP_014536081.1.
- Glyceraldehyde 3-phosphate + Sedoheptulose 7-phosphate <-> D-Erythrose 4-phosphate + D-Fructose 6-phosphate in the cytoplasm. Transaldolase (EC 2.2.1.2), encoded by 907238.3.1514_41.peg.
- Sedoheptulose 1,7-bisphosphate <-> Dihydroxyacetone phosphate + D-Erythrose 4-phosphate in the cytoplasm. Sedoheptulose 1,7-bisphosphate D-glyceraldehyde-3-phosphate-lyase (EC 4.1.2.13), encoded by HPIN_RS00860.
- D-Erythrose 4-phosphate + D-xylulose 5-phosphate(2-) <-> D-Fructose 6-phosphate + Glyceraldehyde 3-phosphate in the cytoplasm. Transketolase (EC 2.2.1.1), encoded by 907238.3.328_42.peg.
- alpha-D-Ribose 5-phosphate + D-xylulose 5-phosphate(2-) <-> Glyceraldehyde 3-phosphate + Sedoheptulose 7-phosphate in the cytoplasm. Transketolase (EC 2.2.1.1), encoded by 907238.3.328_42.peg.
- alpha-D-Ribose 5-phosphate <-> D-ribulose 5-phosphate(2-) in the cytoplasm. Ribose-5-Phosphate Isomerase (EC 5.3.1.6), encoded by 907238.3.801_40.peg.
- beta-D-glucose 6-phosphate + NADP+ <-> 6-phospho-D-glucono-1,5-lactone + H+ + NADPH in the cytoplasm. beta-D-Glucose-6-phosphateNADP+ 1-oxoreductase (EC 1.1.1.49), encoded by 907238.3.1083_46.peg.
- D-Glucose 6-phosphate + NADP+ <-> 6-phospho-D-glucono-1,5-lactone + H+ + NADPH in the cytoplasm. Glucose 6-Phosphate Dehydrogenase (EC 1.1.1.363, 1.1.1.49), encoded by 907238.3.1083_46.peg.
- 6-phospho-D-glucono-1,5-lactone + H2O -> 6-Phospho-D-gluconate + H+ in the cytoplasm. 6-Phosphogluconolactonase (EC 3.1.1.31), encoded by 907238.3.1084_31.peg.
- 6-Phospho-D-gluconate -> 2-Dehydro-3-deoxy-D-gluconate 6-phosphate + H2O in the cytoplasm. 6-phosphogluconate dehydratase (EC 4.2.1.12), encoded by 907238.3.1082_2.peg.
- 2-Dehydro-3-deoxy-D-gluconate 6-phosphate -> Glyceraldehyde 3-phosphate + Pyruvate in the cytoplasm. 2-dehydro-3-deoxy-phosphogluconate aldolase (EC 4.1.2.14), no gene assigned.
- D-glucose [periplasm] + H2O [periplasm] + Ubiquinone-8 [cytoplasm] -> D-gluconate [periplasm] + H+ [periplasm] + Ubiquinol-8 [cytoplasm]. Glucose dehydrogenase (ubiquinone-8 as acceptor), periplasmatic, no gene assigned.
- ATP + D-gluconate -> 6-Phospho-D-gluconate + ADP + H+ in the cytoplasm. gluconokinase (EC 2.7.1.12), no gene assigned.
- Sedoheptulose + ATP <-> Sedoheptulose 1-phosphate + ADP + H+ in the cytoplasm. ATP:Sedoheptulose 1-Phosphotransferase (EC 2.7.1.3), encoded by WP_000015758.1.
- alpha-D-Ribose 1-phosphate <-> alpha-D-Ribose 5-phosphate in the cytoplasm. Phosphopentomutase (EC 5.4.2.-, 5.4.2.2, 5.4.2.7), encoded by WP_001172173.1 or HPIN_RS05625.
- ATP + alpha-D-Ribose 5-phosphate <-> AMP + H+ + 5-Phospho-alpha-D-ribose 1-diphosphate in the cytoplasm. Phosphoribosylpyrophosphate Synthetase (EC 2.7.6.1), encoded by WP_041925996.1 or HPIN_RS02840.
- 2-Deoxy-D-ribose 1-phosphate <-> 2-deoxy-D-ribose 5-phosphate(2-) in the cytoplasm. 2-Deoxy-D-Ribose 1-Phosphate 1, 5-Phosphomutase Ec:5.4.2.7, encoded by WP_001172173.1 or HPIN_RS05625.